One subsystem of Path2Models BMID000000142744, a genome-scale metabolic model of Mesotoga prima MesG1.Ag.4.2: 60 reactions and 42 genes.
The model assigns no subsystems; reactions are grouped by the KEGG pathway of their KEGG reaction, so a group may be only a fragment of its pathway. Arrows are two-way because the pipeline did not curate directions.

1. ATP:UMP phosphotransferase, EC 2.7.4.14, 2.7.4.22, 2.7.4.25, 2.7.4.4
   UDP + ADP ⇌ ATP + UMP(2-)  (intracellular)
   Genes: THEBA_RS01140 [Theba_0204]

2. UMP:diphosphate phospho-alpha-D-ribosyltransferase, EC 2.4.2.9
   uracil + 5-phosphoribosyl diphosphate ⇌ diphosphate(3-) + UMP(2-)  (intracellular)
   Genes: upp [Theba_0280]

3. UTP:RNA uridylyltransferase, EC 2.7.7.48, 2.7.7.52, 2.7.7.6
   diphosphate(3-) + A 3'-phosphopolynucleotide ⇌ UTP (3-) + A 3'-phosphopolynucleotide  (intracellular)
   Genes: THEBA_RS03640 [Theba_0705] or THEBA_RS03765 [Theba_0730] or rpoB [Theba_0740] or THEBA_RS03815 [Theba_0741]

4. polyribonucleotide:phosphate uridylyltransferase, EC 2.7.7.8
   UDP + A 3'-phosphopolynucleotide ⇌ A 3'-phosphopolynucleotide + phosphate  (intracellular)
   Genes: THEBA_RS01115 [Theba_0199]

5. CTP:RNA cytidylyltransferase (DNA-directed), EC 2.7.7.48, 2.7.7.6
   A 3'-phosphopolynucleotide + CTP(3-) ⇌ diphosphate(3-) + A 3'-phosphopolynucleotide  (intracellular)
   Genes: THEBA_RS03640 [Theba_0705] or THEBA_RS03765 [Theba_0730] or rpoB [Theba_0740] or THEBA_RS03815 [Theba_0741]

6. polyribonucleotide:phosphate cytidylyltransferase, EC 2.7.7.8
   CDP + A 3'-phosphopolynucleotide ⇌ A 3'-phosphopolynucleotide + phosphate  (intracellular)
   Genes: THEBA_RS01115 [Theba_0199]

7. Deoxycytidine triphosphate:DNA deoxynucleotidyltransferase (DNA-directed), EC 2.7.7.7
   diphosphate(3-) + DNA ⇌ dCTP(3-) + DNA  (intracellular)
   Genes: dnaX [Theba_0011] or THEBA_RS03355 [Theba_0648] or THEBA_RS03470 [Theba_0671] or dnaN [Theba_0711] or THEBA_RS03905 [Theba_0759] or THEBA_RS03995 [Theba_0777] or polA [Theba_1057] or THEBA_RS06750 [Theba_1335] or THEBA_RS07860 [Theba_1557]

8. dCTP:uridine 5'-phosphotransferase, EC 2.7.1.48
   2 H(+) + dCDP + UMP(2-) ⇌ uridine + dCTP(3-)  (intracellular)
   Genes: udk [Theba_0364] or THEBA_RS07390 [Theba_1460]

9. dCTP:cytidine 5'-phosphotransferase, EC 2.7.1.48
   2 H(+) + CMP + dCDP ⇌ cytidine + dCTP(3-)  (intracellular)
   Genes: udk [Theba_0364] or THEBA_RS07390 [Theba_1460]

10. ATP:cytidine 5'-phosphotransferase, EC 2.7.1.-, 2.7.1.48, 2.7.1.76
   H(+) + CMP + ADP ⇌ ATP + cytidine  (intracellular)
   Genes: udk [Theba_0364] or THEBA_RS07390 [Theba_1460]

11. UTP:cytidine 5'-phosphotransferase, EC 2.7.1.48
   2 H(+) + UDP + CMP ⇌ UTP (3-) + cytidine  (intracellular)
   Genes: udk [Theba_0364] or THEBA_RS07390 [Theba_1460]

12. GTP:cytidine 5'-phosphotransferase, EC 2.7.1.-, 2.7.1.48
   H(+) + cytidine + GTP ⇌ H(+) + GDP(2-) + CMP  (intracellular)
   Genes: udk [Theba_0364] or THEBA_RS07390 [Theba_1460]

13. GTP:uridine 5'-phosphotransferase, EC 2.7.1.48
   H(+) + uridine + GTP ⇌ H(+) + GDP(2-) + UMP(2-)  (intracellular)
   Genes: udk [Theba_0364] or THEBA_RS07390 [Theba_1460]

14. ATP:uridine 5'-phosphotransferase, EC 2.7.1.48
   H(+) + ADP + UMP(2-) ⇌ uridine + ATP  (intracellular)
   Genes: udk [Theba_0364] or THEBA_RS07390 [Theba_1460]

15. UTP:uridine 5'-phosphotransferase, EC 2.7.1.48
   2 H(+) + UDP + UMP(2-) ⇌ UTP (3-) + uridine  (intracellular)
   Genes: udk [Theba_0364] or THEBA_RS07390 [Theba_1460]

16. ITP:uridine 5'-phosphotransferase, EC 2.7.1.48
   2 H(+) + UMP(2-) + IDP ⇌ uridine + ITP(3-)  (intracellular)
   Genes: udk [Theba_0364] or THEBA_RS07390 [Theba_1460]

17. ITP:cytidine 5'-phosphotransferase, EC 2.7.1.48
   2 H(+) + CMP + IDP ⇌ cytidine + ITP(3-)  (intracellular)
   Genes: udk [Theba_0364] or THEBA_RS07390 [Theba_1460]

18. dATP:cytidine 5'-phosphotransferase, EC 2.7.1.48
   H(+) + CMP + dADP ⇌ dATP + cytidine  (intracellular)
   Genes: udk [Theba_0364] or THEBA_RS07390 [Theba_1460]

19. dGTP:cytidine 5'-phosphotransferase, EC 2.7.1.48
   2 H(+) + CMP + dGDP ⇌ cytidine + dGTP(3-)  (intracellular)
   Genes: udk [Theba_0364] or THEBA_RS07390 [Theba_1460]

20. dTTP:cytidine 5'-phosphotransferase, EC 2.7.1.48
   2 H(+) + dTDP + CMP ⇌ cytidine + dTTP(3-)  (intracellular)
   Genes: udk [Theba_0364] or THEBA_RS07390 [Theba_1460]

21. dUTP:cytidine 5'-phosphotransferase, EC 2.7.1.48
   2 H(+) + CMP + dUDP ⇌ cytidine + dUTP(3-)  (intracellular)
   Genes: udk [Theba_0364] or THEBA_RS07390 [Theba_1460]

22. Cytidine-5'-monophosphate phosphohydrolase, EC 3.1.3.1, 3.1.3.2, 3.1.3.5
   H2O + CMP ⇌ cytidine + phosphate  (intracellular)
   Genes: THEBA_RS06785 [Theba_1342] or surE [Theba_1540]

23. Cytidine aminohydrolase, EC 3.5.4.5
   H(+) + H2O + cytidine ⇌ NH4(+) + uridine  (intracellular)
   Genes: THEBA_RS01925 [Theba_0356]

24. UTP:ammonia ligase (ADP-forming), EC 6.3.4.2
   2 H(+) + CTP(3-) + ADP + phosphate ⇌ UTP (3-) + NH4(+) + ATP  (intracellular)
   Genes: THEBA_RS04180 [Theba_0815]

25. dCMP aminohydrolase, EC 3.5.4.12, 3.5.4.14
   H(+) + H2O + dCMP(2-) ⇌ NH4(+) + dUMP  (intracellular)
   Genes: THEBA_RS04315 [Theba_0841]

26. 5,10-methylenetetrahydrofolate,NADPH:dUMP C-methyltransferase, EC 2.1.1.148
   H(+) + (6R)-5,10-methylenetetrahydrofolate + dUMP + NADPH ⇌ dTMP + NADP(+) + (6S)-5,6,7,8-tetrahydrofolate  (intracellular)
   Genes: thyX [Theba_0527]

27. ATP:dTMP phosphotransferase, EC 2.7.4.12, 2.7.4.9
   dTDP + ADP ⇌ dTMP + ATP  (intracellular)
   Genes: tmk [Theba_0029]

28. Thymidylate 5'-phosphohydrolase, EC 3.1.3.35, 3.1.3.5
   H2O + dTMP ⇌ thymidine + phosphate  (intracellular)
   Genes: THEBA_RS06785 [Theba_1342] or surE [Theba_1540]

29. ATP:thymidine 5'-phosphotransferase, EC 2.7.1.21
   H(+) + dTMP + ADP ⇌ ATP + thymidine  (intracellular)
   Genes: THEBA_RS01550 [Theba_0282]

30. NADPH:oxidized-thioredoxin oxidoreductase, EC 1.6.4.5, 1.8.1.9
   H(+) + thioredoxin disulfide + NADPH ⇌ thioredoxin + NADP(+)  (intracellular)
   Genes: trxB [Theba_0959]

31. 2'-Deoxyuridine 5'-triphosphate:oxydized-thioredoxin 2'-oxidoreductase, EC 1.17.4.2
   thioredoxin disulfide + H2O + dUTP(3-) ⇌ UTP (3-) + thioredoxin  (intracellular)
   Genes: THEBA_RS03900 [Theba_0758]

32. 2'-Deoxyuridine 5'-triphosphate:oxydized-thioredoxin 2'-oxidoreductase, EC 1.17.4.2
   thioredoxin + CTP(3-) ⇌ thioredoxin disulfide + H2O + dCTP(3-)  (intracellular)
   Genes: THEBA_RS03900 [Theba_0758]

33. ATP:dCDP phosphotransferase, EC 2.7.4.6
   H(+) + ATP + dCDP ⇌ dCTP(3-) + ADP  (intracellular)
   Genes: ndk [Theba_1336]

34. ATP:UDP phosphotransferase, EC 2.7.4.6
   H(+) + UDP + ATP ⇌ UTP (3-) + ADP  (intracellular)
   Genes: ndk [Theba_1336]

35. UTP:L-glutamine amido-ligase (ADP-forming), EC 6.3.4.2
   2 H(+) + CTP(3-) + ADP + L-glutamate + phosphate ⇌ UTP (3-) + H2O + ATP + L-glutamine zwitterion  (intracellular)
   Genes: THEBA_RS04180 [Theba_0815]

36. Uridine triphosphate pyrophosphohydrolase, EC 3.1.3.31, 3.1.4.1, 3.6.1.19, 3.6.1.23, 3.6.1.8, 3.6.1.9
   H(+) + diphosphate(3-) + UMP(2-) ⇌ UTP (3-) + H2O  (intracellular)
   Genes: THEBA_RS03315 [Theba_0640] or mazG [Theba_1893]

37. ATP:dUMP phosphotransferase, EC 2.7.4.14, 2.7.4.22, 2.7.4.25, 2.7.4.4, 2.7.4.9, 2.7.4.-
   dUDP + ADP ⇌ dUMP + ATP  (intracellular)
   Genes: tmk [Theba_0029]

38. ATP:deoxyuridine 5'-phosphotransferase, EC 2.7.1.21, 2.7.1.76
   H(+) + dUMP + ADP ⇌ ATP + 2'-deoxyuridine  (intracellular)
   Genes: THEBA_RS01550 [Theba_0282]

39. Deoxycytidine aminohydrolase, EC 3.5.4.14, 3.5.4.5
   H(+) + H2O + 2'-deoxycytidine ⇌ NH4(+) + 2'-deoxyuridine  (intracellular)
   Genes: THEBA_RS01925 [Theba_0356]

40. deoxyuridine:orthophosphate 2-deoxy-D-ribosyltransferase, EC 2.4.2.1, 2.4.2.2, 2.4.2.23, 2.4.2.4
   2'-deoxyuridine + phosphate ⇌ uracil + 2-deoxy-alpha-D-ribose 1-phosphate(2-)  (intracellular)
   Genes: THEBA_RS01170 [Theba_0210] or THEBA_RS01625 [Theba_0297]

41. Uridine:phosphate alpha-D-ribosyltransferase, EC 2.4.2.2, 2.4.2.3
   uridine + phosphate ⇌ uracil + alpha-D-ribose 1-phosphate(2-)  (intracellular)
   Genes: THEBA_RS08585 [Theba_1703] or THEBA_RS08910 [Theba_1770] or THEBA_RS11200 [Theba_2249]

42. Cytidine:orthophosphate alpha-D-ribosyltransferase, EC 2.4.2.2
   cytidine + phosphate ⇌ alpha-D-ribose 1-phosphate(2-) + cytosine  (intracellular)
   Genes: THEBA_RS02050 [Theba_0381]

43. Cytidine ribohydrolase, EC 3.2.2.1, 3.2.2.3, 3.2.2.8
   H2O + cytidine ⇌ beta-D-ribose + cytosine  (intracellular)
   Genes: THEBA_RS02050 [Theba_0381]

44. uracil hydro-lyase (adding D-ribose 5-phosphate;pseudouridine-5'-phosphate-forming), EC 3.2.-.-, 4.2.1.70
   H2O + pseudouridine 5'-phosphate(2-) ⇌ uracil + D-ribose 5-phosphate  (intracellular)
   Genes: THEBA_RS07440 [Theba_1470]

45. dUTP nucleotidohydrolase, EC 3.6.1.19, 3.6.1.23
   H2O + dUTP(3-) ⇌ H(+) + diphosphate(3-) + dUMP  (intracellular)
   Genes: THEBA_RS03315 [Theba_0640] or mazG [Theba_1893]

46. deoxythymidine triphosphate:DNA deoxynucleotidyltransferase (DNA-directed), EC 2.7.7.7
   diphosphate(3-) + DNA ⇌ dTTP(3-) + DNA  (intracellular)
   Genes: dnaX [Theba_0011] or THEBA_RS03355 [Theba_0648] or THEBA_RS03470 [Theba_0671] or dnaN [Theba_0711] or THEBA_RS03905 [Theba_0759] or THEBA_RS03995 [Theba_0777] or polA [Theba_1057] or THEBA_RS06750 [Theba_1335] or THEBA_RS07860 [Theba_1557]

47. dTTP:uridine 5'-phosphotransferase, EC 2.7.1.48
   2 H(+) + dTDP + UMP(2-) ⇌ uridine + dTTP(3-)  (intracellular)
   Genes: udk [Theba_0364] or THEBA_RS07390 [Theba_1460]

48. ATP:dTDP phosphotransferase, EC 2.7.4.6
   H(+) + dTDP + ATP ⇌ dTTP(3-) + ADP  (intracellular)
   Genes: ndk [Theba_1336]

49. dATP:uridine 5'-phosphotransferase, EC 2.7.1.48
   H(+) + dADP + UMP(2-) ⇌ dATP + uridine  (intracellular)
   Genes: udk [Theba_0364] or THEBA_RS07390 [Theba_1460]

50. dGTP:uridine 5'-phosphotransferase, EC 2.7.1.48
   2 H(+) + dGDP + UMP(2-) ⇌ uridine + dGTP(3-)  (intracellular)
   Genes: udk [Theba_0364] or THEBA_RS07390 [Theba_1460]

51. dUTP:uridine 5'-phosphotransferase, EC 2.7.1.48
   2 H(+) + dUDP + UMP(2-) ⇌ uridine + dUTP(3-)  (intracellular)
   Genes: udk [Theba_0364] or THEBA_RS07390 [Theba_1460]

52. ATP:dUDP phosphotransferase, EC 2.7.4.6
   H(+) + ATP + dUDP ⇌ dUTP(3-) + ADP  (intracellular)
   Genes: ndk [Theba_1336]

53. Uridine 5'-monophosphate phosphohydrolase, EC 3.1.3.1, 3.1.3.2, 3.1.3.25, 3.1.3.31, 3.1.3.5, 3.1.4.16
   H2O + UMP(2-) ⇌ uridine + phosphate  (intracellular)
   Genes: THEBA_RS06785 [Theba_1342] or surE [Theba_1540]

54. 5,6-Dihydrouracil amidohydrolase, EC 3.5.2.2
   H2O + 5,6-dihydrouracil ⇌ H(+) + N-carbamoyl-beta-alaninate  (intracellular)
   Genes: THEBA_RS04775 [Theba_0939]

55. ATP:CDP phosphotransferase, EC 2.7.4.3, 2.7.4.6
   H(+) + CDP + ATP ⇌ CTP(3-) + ADP  (intracellular)
   Genes: ndk [Theba_1336]

56. ATP:deoxycitidine 5'-phosphotransferase, EC 2.7.1.145, 2.7.1.21, 2.7.1.74, 2.7.1.76
   H(+) + dCMP(2-) + ADP ⇌ ATP + 2'-deoxycytidine  (intracellular)
   Genes: THEBA_RS04910 [Theba_0964]

57. 2'-Deoxycytidine 5'-monophosphate phosphohydrolase, EC 3.1.3.-, 3.1.3.5
   H2O + dCMP(2-) ⇌ 2'-deoxycytidine + phosphate  (intracellular)
   Genes: THEBA_RS06785 [Theba_1342] or surE [Theba_1540]

58. 5,6-Dihydrothymine amidohydrolase, EC 3.5.2.2
   H2O + 5,6-dihydrothymine ⇌ H(+) + 3-ureido-isobutyrate  (intracellular)
   Genes: THEBA_RS04775 [Theba_0939]

59. 2',3'-Cyclic UMP 3'-nucleotidohydrolase, EC 3.1.4.16
   H2O + 2',3'-cyclic UMP ⇌ H(+) + 3'-UMP  (intracellular)
   Genes: THEBA_RS05190 [Theba_1020] or THEBA_RS06865 [Theba_1358]

60. 2',3'-Cyclic CMP 3'-nucleotidohydrolase, EC 3.1.4.16
   H2O + 2',3'-cyclic CMP ⇌ H(+) + 3'-CMP  (intracellular)
   Genes: THEBA_RS05190 [Theba_1020] or THEBA_RS06865 [Theba_1358]

Genes: THEBA_RS01140, thyX, THEBA_RS01115, THEBA_RS03640, THEBA_RS03765, rpoB, THEBA_RS03815, ndk, THEBA_RS04180, upp, udk, THEBA_RS07390, THEBA_RS06785, surE, THEBA_RS08585, THEBA_RS08910, THEBA_RS11200, THEBA_RS04775, THEBA_RS01925, THEBA_RS02050, trxB, THEBA_RS03900, dnaX, THEBA_RS03355, THEBA_RS03470, dnaN, THEBA_RS03905, THEBA_RS03995, polA, THEBA_RS06750, THEBA_RS07860, THEBA_RS04910, THEBA_RS04315, tmk, THEBA_RS01550, THEBA_RS01170, THEBA_RS01625, THEBA_RS05190, THEBA_RS06865, THEBA_RS03315, mazG, THEBA_RS07440

Subsystem: Pyrimidine metabolism